One subsystem of Lactobacillus brevis strain SF15B (Tjmoutinho/Lactobacillus), a genome-scale metabolic model of Levilactobacillus brevis: 4 reactions and 4 genes.
The model file names no subsystems; reactions are grouped by the subsystem or pathway that their identifiers have in BiGG, VMH, KEGG or MetaCyc, so a group may be only a fragment of its pathway.

- NADP + (S)-3-Hydroxybutyryl-CoA <-> NADPH + H+ + Acetoacetyl-CoA in the cytosol. (S)-3-Hydroxybutanoyl-CoA:NADP+ oxidoreductase (EC 1.1.1.157), encoded by 1580_._168_._peg_._1767 or 1580_._168_._peg_._1767.
- H+ + 4-Carboxymuconolactone -> CO2 + 3-oxoadipate-enol-lactone in the cytosol. 4-Carboxymuconolactone carboxy-lyase (EC 4.1.1.44), encoded by 1580_._168_._peg_._627 or 1580_._168_._peg_._628.
- 2-Hydroxymuconate -> 4-Oxalocrotonate in the cytosol. 4-oxalocrotonate tautomerase (EC 5.3.2.-, 5.3.2.6), encoded by 1580_._168_._peg_._1568.
- H2O + NAD + CO2 + Quinol -> NADH + O2 + 2 H+ + 4-Hydroxybenzoate in the cytosol. 4-hydroxybenzoate,NADH:oxygen oxidoreductase (1-hydroxylating, decarboxylating) (EC 1.14.13.64), no gene assigned.

Subsystem: Benzoate degradation